Sucrose Metabolism in Bacillus subtilis subsp. subtilis str. 168
Subsystem of Bacillus_subtilis_subsp._subtilis_str._168_SEED_model (yw595/SEED), a genome-scale metabolic model of Bacillus subtilis subsp. subtilis str. 168. It holds 4 reactions and 7 genes.

reaction | equation | compartment | EC | gene rule | PMID
rxn01169: ATP:D-glucose 6-phosphotransferase | ATP + beta-D-Glucose <-> ADP + beta-D-Glucose 6-phosphate | cytosol | 2.7.1.1 | peg.2489 | -
rxn00695: ATP:alpha-D-glucose-1-phosphate adenyltransferase | ATP + Glucose-1-phosphate <-> PPi + ADPglucose | cytosol | 2.7.7.27 | peg.3099 and peg.3100 | -
rxn00213: UTP:alpha-D-glucose-1-phosphate uridylyltransferase | UTP + Glucose-1-phosphate <-> PPi + UDP-glucose | cytosol | 2.7.7.9 | (peg.1821) or (peg.3088) or (peg.3573) or (peg.3576) | -
rxn00216: ATP:D-glucose 6-phosphotransferase | ATP + D-Glucose <-> ADP + D-glucose-6-phosphate | cytosol | 2.7.1.2 | peg.2489 | -